Pathway: Glutathione metabolism - Faecalibacterium duncaniae JCM 31915
KEGG pathway fdu00480
Organism: Faecalibacterium duncaniae JCM 31915 (Prokaryotes > Bacteria > Clostridia > Faecalibacterium)
Derived from the reference map by orthology, which does not show that the pathway is active here.
Class: Metabolism > Metabolism of other amino acids

Reactions
NADP+ => NADPH. Isocitrate + NADP+ <=> 2-Oxoglutarate + CO2 + NADPH + H+ (R00267, EC 1.1.1.42). Catalysed by isocitrate dehydrogenase: GXM22_01265.
Putrescine => Spermidine. S-Adenosylmethioninamine + Putrescine <=> 5'-Methylthioadenosine + Spermidine (R01920, EC 2.5.1.16). Catalysed by spermidine synthase: speE (GXM22_04035).
Cadaverine => Aminopropylcadaverine. S-Adenosylmethioninamine + Cadaverine <=> 5'-Methylthioadenosine + Aminopropylcadaverine (R08359, EC 2.5.1.16). Catalysed by spermidine synthase: speE.
